One subsystem of iMA1267 (SBGlab/SBG_GEMs), a genome-scale metabolic model of an organism or community that the file does not name: 3 reactions and 5 genes.
The model file names no subsystems; reactions are grouped by the subsystem or pathway that their identifiers have in BiGG, VMH, KEGG or MetaCyc, so a group may be only a fragment of its pathway.

- 2 Dehydro D gluconate + ATP + 2 H -> 6 Phospho 2 dehydro D gluconate + ADP in the cytosol. dehydrogluconokinase (EC 2.7.1.13), encoded by ORM44646.1 [ORM44646_._1].
- 6 Phospho 2 dehydro D gluconate + Nicotinamide adenine dinucleotide phosphate reduced <-> 6 Phospho D gluconate + 2 H + NADP+ in the cytosol. phosphogluconate 2 dehydrogenase (EC 1.1.1.43), encoded by ORM44648.1 [ORM44648_._1].
- D Gluconate [periplasm] + Ubiquinone 8 [cytosol] <-> 2 Dehydro D gluconate [periplasm] + Ubiquinol 8 [cytosol]. gluconate 2 dehydrogenase periplasm, encoded by ORM47919.1 [ORM47919_._1] and ORM47920.1 [ORM47920_._1] and ORM47921.1 [ORM47921_._1].

Subsystem: Glycolysis